Xylene degradation in Butyrivibrio proteoclasticus (strain ATCC 51982 / DSM 14932 / B316)
Subsystem of Path2Models BMID000000141921, a genome-scale metabolic model of Butyrivibrio proteoclasticus (strain ATCC 51982 / DSM 14932 / B316). It holds 2 reactions and 2 genes.
The model assigns no subsystems; reactions are grouped by the KEGG pathway of their KEGG reaction, so a group may be only a fragment of its pathway. Arrows are two-way because the pipeline did not curate directions.

reaction | equation | compartment | EC | gene rule | PMID
MNXR30526_i: 2-Hydroxy-5-methyl-cis,cis-muconate 2-Oxo-5-methyl-cis-muconate isomerase | 2-Hydroxy-5-methyl-cis,cis-muconate ⇌ 5-methyl-2-oxo-3-hexene-1,6-dioate | intracellular | 5.3.2.- | bpr_I2734 | -
MNXR353_i: acetaldehyde:NAD+ oxidoreductase (CoA-acetylating) | H(+) + NADH(2-) + acetyl-CoA(4-) ⇌ CoA + acetaldehyde + NAD(+) | intracellular | 1.2.1.10 | MetaCyc_GHKV_1030_MONOMER | -

Genes: bpr_I2734, MetaCyc_GHKV_1030_MONOMER